One subsystem of Model Exported from COBRA Toolbox (hongzhonglu/yeast_GEM_multi_omics_analysis), a genome-scale metabolic model of Saccharomyces cerevisiae S288C: 199 reactions and 28 genes (part 1 of 2).

1. alcohol dehydrogenase (glycerol, NADP)
   D-glyceraldehyde + H+ + NADPH → glycerol + NADP(+)  (cytoplasm)
   Genes: YPR1 or GRE3

2. glycerol dehydrogenase (NADP-dependent)
   glycerol + NADP(+) → glycerone + H+ + NADPH  (cytoplasm)
   Genes: GCY1

3. dihydroxyacetone kinase
   ATP + glycerone → ADP + dihydroxyacetone phosphate + H+  (cytoplasm)
   Genes: DAK2 or DAK1

4. glycerol kinase
   ATP + glycerol → ADP + glycerol 3-phosphate + H+  (cytoplasm)
   Genes: GUT1

5. glycerol-3-phosphatase
   glycerol 3-phosphate + H2O → glycerol + phosphate  (cytoplasm)
   Genes: GPP2 or GPP1

6. glycerol-3-phosphate acyltransferase (16:0), ER membrane
   2 H+ + palmitoyl-CoA + glycerol 3-phosphate → CoA + 1-acyl-sn-glycerol 3-phosphate (16:0)  (cytoplasm)
   Genes: SCT1 or GPT2
   Note: model.S(1281,1000) curated (PR #222)

7. 1-acyl-sn-glycerol-3-phosphate acyltransferase (1-16:0, 2-16:1), ER membrane
   palmitoleoyl-CoA(4-) + 1-acyl-sn-glycerol 3-phosphate (16:0) → CoA + phosphatidate (1-16:0, 2-16:1)  (cytoplasm)
   Genes: ALE1

8. 1-acyl-sn-glycerol-3-phosphate acyltransferase (1-16:0, 2-18:1), ER membrane
   oleoyl-CoA + 1-acyl-sn-glycerol 3-phosphate (16:0) → CoA + phosphatidate (1-16:0, 2-18:1)  (cytoplasm)
   Genes: SLC1 or ALE1

9. glycerol-3-phosphate acyltransferase (16:1), ER membrane
   2 H+ + palmitoleoyl-CoA(4-) + glycerol 3-phosphate → CoA + 1-acyl-sn-glycerol 3-phosphate (16:1)  (cytoplasm)
   Genes: SCT1 or GPT2
   Note: model.S(1281,1001) curated (PR #222)

10. 1-acyl-sn-glycerol-3-phosphate acyltransferase (1-16:1, 2-16:1), ER membrane
   palmitoleoyl-CoA(4-) + 1-acyl-sn-glycerol 3-phosphate (16:1) → CoA + phosphatidate (1-16:1, 2-16:1)  (cytoplasm)
   Genes: ALE1

11. PA phosphatase (1-16:1, 2-16:1), ER membrane
   H2O + phosphatidate (1-16:1, 2-16:1) → 2 H+ + phosphate + diglyceride (1-16:1, 2-16:1)  (cytoplasm)
   Genes: PAH1
   Note: model.S(1281,1038) curated (PR #222)

12. diacylglycerol acyltransferase (1-16:1, 2-16:1, 3-16:0), ER membrane
   palmitoyl-CoA + diglyceride (1-16:1, 2-16:1) → CoA + triglyceride (1-16:1, 2-16:1, 3-16:0)  (cytoplasm)
   Genes: ARE1 or ARE2 or DGA1

13. diacylglycerol acyltransferase (1-16:1, 2-16:1, 3-16:1), ER membrane
   palmitoleoyl-CoA(4-) + diglyceride (1-16:1, 2-16:1) → CoA + triglyceride (1-16:1, 2-16:1, 3-16:1)  (cytoplasm)
   Genes: ARE1 or ARE2 or DGA1

14. diacylglycerol acyltransferase (1-16:1, 2-16:1, 3-18:0), ER membrane
   stearoyl-CoA + diglyceride (1-16:1, 2-16:1) → CoA + triglyceride (1-16:1, 2-16:1, 3-18:0)  (cytoplasm)
   Genes: ARE1 or ARE2 or DGA1

15. diacylglycerol acyltransferase (1-16:1, 2-16:1, 3-18:1), ER membrane
   oleoyl-CoA + diglyceride (1-16:1, 2-16:1) → CoA + triglyceride (1-16:1, 2-16:1, 3-18:1)  (cytoplasm)
   Genes: ARE1 or ARE2 or DGA1

16. 1-acyl-sn-glycerol-3-phosphate acyltransferase (1-16:1, 2-18:1), ER membrane
   oleoyl-CoA + 1-acyl-sn-glycerol 3-phosphate (16:1) → CoA + phosphatidate (1-16:1, 2-18:1)  (cytoplasm)
   Genes: SLC1 or ALE1

17. PA phosphatase (1-16:1, 2-18:1), ER membrane
   H2O + phosphatidate (1-16:1, 2-18:1) → 2 H+ + phosphate + diglyceride (1-16:1, 2-18:1)  (cytoplasm)
   Genes: PAH1
   Note: model.S(1281,1039) curated (PR #222)

18. diacylglycerol acyltransferase (1-16:1, 2-18:1, 3-16:0), ER membrane
   palmitoyl-CoA + diglyceride (1-16:1, 2-18:1) → CoA + triglyceride (1-16:1, 2-18:1, 3-16:0)  (cytoplasm)
   Genes: ARE1 or ARE2 or DGA1

19. diacylglycerol acyltransferase (1-16:1, 2-18:1, 3-16:1), ER membrane
   palmitoleoyl-CoA(4-) + diglyceride (1-16:1, 2-18:1) → CoA + triglyceride (1-16:1, 2-18:1, 3-16:1)  (cytoplasm)
   Genes: ARE1 or ARE2 or DGA1

20. diacylglycerol acyltransferase (1-16:1, 2-18:1, 3-18:0), ER membrane
   stearoyl-CoA + diglyceride (1-16:1, 2-18:1) → CoA + triglyceride (1-16:1, 2-18:1, 3-18:0)  (cytoplasm)
   Genes: ARE1 or ARE2 or DGA1

21. diacylglycerol acyltransferase (1-16:1, 2-18:1, 3-18:1), ER membrane
   oleoyl-CoA + diglyceride (1-16:1, 2-18:1) → CoA + triglyceride (1-16:1, 2-18:1, 3-18:1)  (cytoplasm)
   Genes: ARE1 or ARE2 or DGA1

22. glycerol-3-phosphate acyltransferase (18:0), ER membrane
   2 H+ + stearoyl-CoA + glycerol 3-phosphate → CoA + 1-acyl-sn-glycerol 3-phosphate (18:0)  (cytoplasm)
   Genes: GPT2
   Note: model.S(1281,1002) curated (PR #222)

23. 1-acyl-sn-glycerol-3-phosphate acyltransferase (1-18:0, 2-16:1), ER membrane
   palmitoleoyl-CoA(4-) + 1-acyl-sn-glycerol 3-phosphate (18:0) → CoA + phosphatidate (1-18:0, 2-16:1)  (cytoplasm)
   Genes: ALE1

24. PA phosphatase (1-18:0, 2-16:1), ER membrane
   H2O + phosphatidate (1-18:0, 2-16:1) → 2 H+ + phosphate + diglyceride (1-18:0, 2-16:1)  (cytoplasm)
   Genes: PAH1
   Note: model.S(1281,1040) curated (PR #222)

25. diacylglycerol acyltransferase (1-18:0, 2-16:1, 3-16:0), ER membrane
   palmitoyl-CoA + diglyceride (1-18:0, 2-16:1) → CoA + triglyceride (1-18:0, 2-16:1, 3-16:0)  (cytoplasm)
   Genes: ARE1 or ARE2 or DGA1

26. diacylglycerol acyltransferase (1-18:0, 2-16:1, 3-16:1), ER membrane
   palmitoleoyl-CoA(4-) + diglyceride (1-18:0, 2-16:1) → CoA + triglyceride (1-18:0, 2-16:1, 3-16:1)  (cytoplasm)
   Genes: ARE1 or ARE2 or DGA1

27. PC (1-18:1, 2-16:1) diacylglycerol (1-18:0, 2-16:1) acyltransferase, ER membrane
   diglyceride (1-18:0, 2-16:1) + phosphatidylcholine (1-18:1, 2-16:1) ⇌ triglyceride (1-18:0, 2-16:1, 3-16:1) + 1-acylglycerophosphocholine (18:1)  (cytoplasm)
   Genes: LRO1

28. diacylglycerol acyltransferase (1-18:0, 2-16:1, 3-18:0), ER membrane
   stearoyl-CoA + diglyceride (1-18:0, 2-16:1) → CoA + triglyceride (1-18:0, 2-16:1, 3-18:0)  (cytoplasm)
   Genes: ARE1 or ARE2 or DGA1

29. diacylglycerol acyltransferase (1-18:0, 2-16:1, 3-18:1), ER membrane
   oleoyl-CoA + diglyceride (1-18:0, 2-16:1) → CoA + triglyceride (1-18:0, 2-16:1, 3-18:1)  (cytoplasm)
   Genes: ARE1 or ARE2 or DGA1

30. 1-acyl-sn-glycerol-3-phosphate acyltransferase (1-18:0, 2-18:1), ER membrane
   oleoyl-CoA + 1-acyl-sn-glycerol 3-phosphate (18:0) → CoA + phosphatidate (1-18:0, 2-18:1)  (cytoplasm)
   Genes: SLC1 or ALE1

31. dihydroxyacetone phosphate acyltransferase (16:0), ER membrane
   2 H+ + palmitoyl-CoA + dihydroxyacetone phosphate → CoA + acylglycerone phosphate (16:0)  (cytoplasm)
   Genes: SCT1 or GPT2
   Note: model.S(1281,1004) curated (PR #222)

32. dihydroxyacetone phosphate acyltransferase (16:1), ER membrane
   2 H+ + palmitoleoyl-CoA(4-) + dihydroxyacetone phosphate → CoA + acylglycerone phosphate (16:1)  (cytoplasm)
   Genes: SCT1 or GPT2
   Note: model.S(1281,1005) curated (PR #222)

33. 1-acyl-sn-glycerol-3-phosphate acyltransferase (1-18:1, 2-16:1), ER membrane
   palmitoleoyl-CoA(4-) + 1-acyl-sn-glycerol 3-phosphate (18:1) → CoA + phosphatidate (1-18:1, 2-16:1)  (cytoplasm)
   Genes: ALE1

34. 1-acyl-sn-glycerol-3-phosphate acyltransferase (1-18:1, 2-18:1), ER membrane
   oleoyl-CoA + 1-acyl-sn-glycerol 3-phosphate (18:1) → CoA + phosphatidate (1-18:1, 2-18:1)  (cytoplasm)
   Genes: SLC1 or ALE1

35. 1-acyl-sn-glycerol-3-phosphate acyltransferase (1-16:0, 2-18:1), lipid particle
   oleoyl-CoA + 1-acyl-sn-glycerol 3-phosphate (16:0) → CoA + phosphatidate (1-16:0, 2-18:1)  (cytoplasm)
   Genes: SLC1 or TGL4 or TGL5

36. 1-acyl-sn-glycerol-3-phosphate acyltransferase (1-16:1, 2-18:1), lipid particle
   oleoyl-CoA + 1-acyl-sn-glycerol 3-phosphate (16:1) → CoA + phosphatidate (1-16:1, 2-18:1)  (cytoplasm)
   Genes: SLC1 or TGL4 or TGL5

37. 1-acyl-sn-glycerol-3-phosphate acyltransferase (1-18:0, 2-18:1), lipid particle
   oleoyl-CoA + 1-acyl-sn-glycerol 3-phosphate (18:0) → CoA + phosphatidate (1-18:0, 2-18:1)  (cytoplasm)
   Genes: SLC1 or TGL4 or TGL5

38. 1-acyl-sn-glycerol-3-phosphate acyltransferase (1-18:1, 2-18:1), lipid particle
   oleoyl-CoA + 1-acyl-sn-glycerol 3-phosphate (18:1) → CoA + phosphatidate (1-18:1, 2-18:1)  (cytoplasm)
   Genes: SLC1 or TGL4 or TGL5

39. diacylglycerol acyltransferase (1-16:0, 2-16:1, 3-16:0), ER membrane
   palmitoyl-CoA + diglyceride (1-16:0, 2-16:1) → CoA + triglyceride (1-16:0, 2-16:1, 3-16:0)  (cytoplasm)
   Genes: ARE1 or ARE2 or DGA1

40. diacylglycerol acyltransferase (1-16:0, 2-18:1, 3-16:0), ER membrane
   palmitoyl-CoA + diglyceride (1-16:0, 2-18:1) → CoA + triglyceride (1-16:0, 2-18:1, 3-16:0)  (cytoplasm)
   Genes: ARE1 or ARE2 or DGA1

41. diacylglycerol acyltransferase (1-18:0, 2-18:1, 3-16:0), ER membrane
   palmitoyl-CoA + diglyceride (1-18:0, 2-18:1) → CoA + triglyceride (1-18:0, 2-18:1, 3-16:0)  (cytoplasm)
   Genes: ARE1 or ARE2 or DGA1

42. diacylglycerol acyltransferase (1-18:1, 2-16:1, 3-16:0), ER membrane
   palmitoyl-CoA + diglyceride (1-18:1, 2-16:1) → CoA + triglyceride (1-18:1, 2-16:1, 3-16:0)  (cytoplasm)
   Genes: ARE1 or ARE2 or DGA1

43. diacylglycerol acyltransferase (1-18:1, 2-18:1, 3-16:0), ER membrane
   palmitoyl-CoA + diglyceride (1-18:1, 2-18:1) → CoA + triglyceride (1-18:1, 2-18:1, 3-16:0)  (cytoplasm)
   Genes: ARE1 or ARE2 or DGA1

44. diacylglycerol acyltransferase (1-16:0, 2-16:1, 3-16:1), ER membrane
   palmitoleoyl-CoA(4-) + diglyceride (1-16:0, 2-16:1) → CoA + triglyceride (1-16:0, 2-16:1, 3-16:1)  (cytoplasm)
   Genes: ARE1 or ARE2 or DGA1

45. diacylglycerol acyltransferase (1-16:0, 2-18:1, 3-16:1), ER membrane
   palmitoleoyl-CoA(4-) + diglyceride (1-16:0, 2-18:1) → CoA + triglyceride (1-16:0, 2-18:1, 3-16:1)  (cytoplasm)
   Genes: ARE1 or ARE2 or DGA1

46. diacylglycerol acyltransferase (1-18:0, 2-18:1, 3-16:1), ER membrane
   palmitoleoyl-CoA(4-) + diglyceride (1-18:0, 2-18:1) → CoA + triglyceride (1-18:0, 2-18:1, 3-16:1)  (cytoplasm)
   Genes: ARE1 or ARE2 or DGA1

47. diacylglycerol acyltransferase (1-18:1, 2-16:1, 3-16:1), ER membrane
   palmitoleoyl-CoA(4-) + diglyceride (1-18:1, 2-16:1) → CoA + triglyceride (1-18:1, 2-16:1, 3-16:1)  (cytoplasm)
   Genes: ARE1 or ARE2 or DGA1

48. diacylglycerol acyltransferase (1-18:1, 2-18:1, 3-16:1), ER membrane
   palmitoleoyl-CoA(4-) + diglyceride (1-18:1, 2-18:1) → CoA + triglyceride (1-18:1, 2-18:1, 3-16:1)  (cytoplasm)
   Genes: ARE1 or ARE2 or DGA1

49. diacylglycerol acyltransferase (1-16:0, 2-16:1, 3-18:0), ER membrane
   stearoyl-CoA + diglyceride (1-16:0, 2-16:1) → CoA + triglyceride (1-16:0, 2-16:1, 3-18:0)  (cytoplasm)
   Genes: ARE1 or ARE2 or DGA1

50. diacylglycerol acyltransferase (1-16:0, 2-18:1, 3-18:0), ER membrane
   stearoyl-CoA + diglyceride (1-16:0, 2-18:1) → CoA + triglyceride (1-16:0, 2-18:1, 3-18:0)  (cytoplasm)
   Genes: ARE1 or ARE2 or DGA1

51. diacylglycerol acyltransferase (1-18:0, 2-18:1, 3-18:0), ER membrane
   stearoyl-CoA + diglyceride (1-18:0, 2-18:1) → CoA + triglyceride (1-18:0, 2-18:1, 3-18:0)  (cytoplasm)
   Genes: ARE1 or ARE2 or DGA1

52. diacylglycerol acyltransferase (1-18:1, 2-16:1, 3-18:0), ER membrane
   stearoyl-CoA + diglyceride (1-18:1, 2-16:1) → CoA + triglyceride (1-18:1, 2-16:1, 3-18:0)  (cytoplasm)
   Genes: ARE1 or ARE2 or DGA1

53. diacylglycerol acyltransferase (1-18:1, 2-18:1, 3-18:0), ER membrane
   stearoyl-CoA + diglyceride (1-18:1, 2-18:1) → CoA + triglyceride (1-18:1, 2-18:1, 3-18:0)  (cytoplasm)
   Genes: ARE1 or ARE2 or DGA1

54. diacylglycerol acyltransferase (1-16:0, 2-16:1, 3-18:1), ER membrane
   oleoyl-CoA + diglyceride (1-16:0, 2-16:1) → CoA + triglyceride (1-16:0, 2-16:1, 3-18:1)  (cytoplasm)
   Genes: ARE1 or ARE2 or DGA1

55. PC (1-16:0, 2-18:1) diacylglycerol (1-16:0, 2-16:1) acyltransferase, ER membrane
   diglyceride (1-16:0, 2-16:1) + phosphatidylcholine (1-16:0, 2-18:1) ⇌ triglyceride (1-16:0, 2-16:1, 3-18:1) + 1-acylglycerophosphocholine (16:0)  (cytoplasm)
   Genes: LRO1

56. diacylglycerol acyltransferase (1-16:0, 2-18:1, 3-18:1), ER membrane
   oleoyl-CoA + diglyceride (1-16:0, 2-18:1) → CoA + triglyceride (1-16:0, 2-18:1, 3-18:1)  (cytoplasm)
   Genes: ARE1 or ARE2 or DGA1

57. diacylglycerol acyltransferase (1-18:0, 2-18:1, 3-18:1), ER membrane
   oleoyl-CoA + diglyceride (1-18:0, 2-18:1) → CoA + triglyceride (1-18:0, 2-18:1, 3-18:1)  (cytoplasm)
   Genes: ARE1 or ARE2 or DGA1

58. diacylglycerol acyltransferase (1-18:1, 2-16:1, 3-18:1), ER membrane
   oleoyl-CoA + diglyceride (1-18:1, 2-16:1) → CoA + triglyceride (1-18:1, 2-16:1, 3-18:1)  (cytoplasm)
   Genes: ARE1 or ARE2 or DGA1

59. diacylglycerol acyltransferase (1-18:1, 2-18:1, 3-18:1), ER membrane
   oleoyl-CoA + diglyceride (1-18:1, 2-18:1) → CoA + triglyceride (1-18:1, 2-18:1, 3-18:1)  (cytoplasm)
   Genes: ARE1 or ARE2 or DGA1

60. lysoPA phosphatase (16:0), cytoplasm
   H2O + 1-acyl-sn-glycerol 3-phosphate (16:0) → 2 H+ + phosphate + 1-monoglyceride (16:0)  (cytoplasm)
   Genes: PHM8
   Note: model.S(601,1914) curated (PR #222)

61. lysoPA phosphatase (16:1), cytoplasm
   H2O + 1-acyl-sn-glycerol 3-phosphate (16:1) → 2 H+ + phosphate + 1-monoglyceride (16:1)  (cytoplasm)
   Genes: PHM8
   Note: model.S(601,1915) curated (PR #222)

62. lysoPA phosphatase (18:0), cytoplasm
   H2O + 1-acyl-sn-glycerol 3-phosphate (18:0) → 2 H+ + phosphate + 1-monoglyceride (18:0)  (cytoplasm)
   Genes: PHM8
   Note: model.S(601,1916) curated (PR #222)

63. lysoPA phosphatase (18:1), cytoplasm
   H2O + 1-acyl-sn-glycerol 3-phosphate (18:1) → 2 H+ + phosphate + 1-monoglyceride (18:1)  (cytoplasm)
   Genes: PHM8
   Note: model.S(601,1917) curated (PR #222)

64. lysoPA phosphatase (16:0), vacuolar membrane
   H2O + 1-acyl-sn-glycerol 3-phosphate (16:0) → phosphate + 2 H+ + 1-monoglyceride (16:0)  (cytoplasm)
   Genes: DPP1
   Note: model.S(1658,1918) curated (PR #222)

65. lysoPA phosphatase (16:1), vacuolar membrane
   H2O + 1-acyl-sn-glycerol 3-phosphate (16:1) → phosphate + 2 H+ + 1-monoglyceride (16:1)  (cytoplasm)
   Genes: DPP1
   Note: model.S(1658,1919) curated (PR #222)

66. lysoPA phosphatase (18:0), vacuolar membrane
   H2O + 1-acyl-sn-glycerol 3-phosphate (18:0) → phosphate + 2 H+ + 1-monoglyceride (18:0)  (cytoplasm)
   Genes: DPP1
   Note: model.S(1658,1920) curated (PR #222)

67. lysoPA phosphatase (18:1), vacuolar membrane
   H2O + 1-acyl-sn-glycerol 3-phosphate (18:1) → phosphate + 2 H+ + 1-monoglyceride (18:1)  (cytoplasm)
   Genes: DPP1
   Note: model.S(1658,1921) curated (PR #222)

68. PC phospholipase A2 (1-16:0, 2-16:1), lipid particle
   H2O + phosphatidylcholine (1-16:0, 2-16:1) → H+ + palmitoleate + 1-acylglycerophosphocholine (16:0)  (cytoplasm)
   Genes: TGL4

69. PC phospholipase A2 (1-16:1, 2-16:1), lipid particle
   H2O + phosphatidylcholine (1-16:1, 2-16:1) → H+ + palmitoleate + 1-acylglycerophosphocholine (16:1)  (cytoplasm)
   Genes: TGL4

70. PC phospholipase A2 (1-18:0, 2-16:1), lipid particle
   H2O + phosphatidylcholine (1-18:0, 2-16:1) → H+ + palmitoleate + 1-acylglycerophosphocholine (18:0)  (cytoplasm)
   Genes: TGL4

71. PC phospholipase A2 (1-18:1, 2-16:1), lipid particle
   H2O + phosphatidylcholine (1-18:1, 2-16:1) → H+ + palmitoleate + 1-acylglycerophosphocholine (18:1)  (cytoplasm)
   Genes: TGL4

72. PC phospholipase A2 (1-16:0, 2-18:1), lipid particle
   H2O + phosphatidylcholine (1-16:0, 2-18:1) → H+ + oleate + 1-acylglycerophosphocholine (16:0)  (cytoplasm)
   Genes: TGL4

73. PC phospholipase A2 (1-16:1, 2-18:1), lipid particle
   H2O + phosphatidylcholine (1-16:1, 2-18:1) → H+ + oleate + 1-acylglycerophosphocholine (16:1)  (cytoplasm)
   Genes: TGL4

74. PC phospholipase A2 (1-18:0, 2-18:1), lipid particle
   H2O + phosphatidylcholine (1-18:0, 2-18:1) → H+ + oleate + 1-acylglycerophosphocholine (18:0)  (cytoplasm)
   Genes: TGL4

75. PC phospholipase A2 (1-18:1, 2-18:1), lipid particle
   H2O + phosphatidylcholine (1-18:1, 2-18:1) → H+ + oleate + 1-acylglycerophosphocholine (18:1)  (cytoplasm)
   Genes: TGL4

76. PE phospholipase A2 (1-16:0, 2-16:1), lipid particle
   H2O + phosphatidylethanolamine (1-16:0, 2-16:1) → H+ + palmitoleate + 1-acylglycerophosphoethanolamine (16:0)  (cytoplasm)
   Genes: TGL4

77. lysoPE (1-16:0) oleoyl-CoA acyltransferase, lipid particle
   oleoyl-CoA + 1-acylglycerophosphoethanolamine (16:0) → CoA + phosphatidylethanolamine (1-16:0, 2-18:1)  (cytoplasm)
   Genes: TGL3

78. PE phospholipase A2 (1-16:0, 2-18:1), lipid particle
   H2O + phosphatidylethanolamine (1-16:0, 2-18:1) → H+ + oleate + 1-acylglycerophosphoethanolamine (16:0)  (cytoplasm)
   Genes: TGL4

79. PE phospholipase A2 (1-16:1, 2-16:1), lipid particle
   H2O + phosphatidylethanolamine (1-16:1, 2-16:1) → H+ + palmitoleate + 1-acylglycerophosphoethanolamine (16:1)  (cytoplasm)
   Genes: TGL4

80. lysoPE (1-16:1) oleoyl-CoA acyltransferase, lipid particle
   oleoyl-CoA + 1-acylglycerophosphoethanolamine (16:1) → CoA + phosphatidylethanolamine (1-16:1, 2-18:1)  (cytoplasm)
   Genes: TGL3

81. PE phospholipase A2 (1-16:1, 2-18:1), lipid particle
   H2O + phosphatidylethanolamine (1-16:1, 2-18:1) → H+ + oleate + 1-acylglycerophosphoethanolamine (16:1)  (cytoplasm)
   Genes: TGL4

82. PE phospholipase A2 (1-18:0, 2-16:1), lipid particle
   H2O + phosphatidylethanolamine (1-18:0, 2-16:1) → H+ + palmitoleate + 1-acylglycerophosphoethanolamine (18:0)  (cytoplasm)
   Genes: TGL4

83. lysoPE (1-18:0) oleoyl-CoA acyltransferase, lipid particle
   oleoyl-CoA + 1-acylglycerophosphoethanolamine (18:0) → CoA + phosphatidylethanolamine (1-18:0, 2-18:1)  (cytoplasm)
   Genes: TGL3

84. PE phospholipase A2 (1-18:0, 2-18:1), lipid particle
   H2O + phosphatidylethanolamine (1-18:0, 2-18:1) → H+ + oleate + 1-acylglycerophosphoethanolamine (18:0)  (cytoplasm)
   Genes: TGL4

85. PE phospholipase A2 (1-18:1, 2-16:1), lipid particle
   H2O + phosphatidylethanolamine (1-18:1, 2-16:1) → H+ + palmitoleate + 1-acylglycerophosphoethanolamine (18:1)  (cytoplasm)
   Genes: TGL4

86. lysoPE (1-18:1) oleoyl-CoA acyltransferase, lipid particle
   oleoyl-CoA + 1-acylglycerophosphoethanolamine (18:1) → CoA + phosphatidylethanolamine (1-18:1, 2-18:1)  (cytoplasm)
   Genes: TGL3

87. PE phospholipase A2 (1-18:1, 2-18:1), lipid particle
   H2O + phosphatidylethanolamine (1-18:1, 2-18:1) → H+ + oleate + 1-acylglycerophosphoethanolamine (18:1)  (cytoplasm)
   Genes: TGL4

88. PA kinase (1-16:0, 2-16:1), Golgi membrane
   phosphatidate (1-16:0, 2-16:1) + H+ + ATP ⇌ ADP + 1,2-diacylglycerol 3-diphosphate (1-16:0, 2-16:1)  (cytoplasm)
   Note: model.S(1640,2934) curated (PR #222)

89. PA kinase (1-16:1, 2-16:1), Golgi membrane
   phosphatidate (1-16:1, 2-16:1) + H+ + ATP ⇌ ADP + 1,2-diacylglycerol 3-diphosphate (1-16:1, 2-16:1)  (cytoplasm)
   Note: model.S(1640,2935) curated (PR #222)

90. PA kinase (1-18:0, 2-16:1), Golgi membrane
   phosphatidate (1-18:0, 2-16:1) + H+ + ATP ⇌ ADP + 1,2-diacylglycerol 3-diphosphate (1-18:0, 2-16:1)  (cytoplasm)
   Note: model.S(1640,2936) curated (PR #222)

91. PA kinase (1-18:1, 2-16:1), Golgi membrane
   phosphatidate (1-18:1, 2-16:1) + H+ + ATP ⇌ ADP + 1,2-diacylglycerol 3-diphosphate (1-18:1, 2-16:1)  (cytoplasm)
   Note: model.S(1640,2937) curated (PR #222)

92. PA kinase (1-16:0, 2-18:1), Golgi membrane
   phosphatidate (1-16:0, 2-18:1) + H+ + ATP ⇌ ADP + 1,2-diacylglycerol 3-diphosphate (1-16:0, 2-18:1)  (cytoplasm)
   Note: model.S(1640,2938) curated (PR #222)

93. PA kinase (1-16:1, 2-18:1), Golgi membrane
   phosphatidate (1-16:1, 2-18:1) + H+ + ATP ⇌ ADP + 1,2-diacylglycerol 3-diphosphate (1-16:1, 2-18:1)  (cytoplasm)
   Note: model.S(1640,2939) curated (PR #222)

94. PA kinase (1-18:0, 2-18:1), Golgi membrane
   phosphatidate (1-18:0, 2-18:1) + H+ + ATP ⇌ ADP + 1,2-diacylglycerol 3-diphosphate (1-18:0, 2-18:1)  (cytoplasm)
   Note: model.S(1640,2940) curated (PR #222)

95. PA kinase (1-18:1, 2-18:1), Golgi membrane
   phosphatidate (1-18:1, 2-18:1) + H+ + ATP ⇌ ADP + 1,2-diacylglycerol 3-diphosphate (1-18:1, 2-18:1)  (cytoplasm)
   Note: model.S(1640,2941) curated (PR #222)

96. acyl-CoA:sn-glycerol-3-phosphate 1-O-acyltransferase
   Acyl-CoA + 1-acyl-sn-glycerol 3-phosphate ⇌ CoA + 1,2-diacyl-sn-glycerol 3-phosphate  (cytoplasm)
   Genes: ICT1 or LOA1
   Note: added after new annotation (PR #142)

97. D-Glyceraldehyde:NAD+ oxidoreductase
   D-glyceraldehyde + H2O + NAD ⇌ 2 H+ + NADH + D-Glycerate  (cytoplasm)
   Genes: HFD1
   Note: added after new annotation (PR #142)

98. Glycerol-2-phosphate phosphohydrolase
   H2O + glycerol 2-phosphate(2-) → glycerol + phosphate  (cytoplasm)

99. glycerol-1-phosphate phosphohydrolase
   H2O + glycerol 1-phosphate → glycerol + phosphate  (cytoplasm)
   Genes: GPP1 or GPP2
   Note: added after the Biolog update (PR #149); glycerol 1-phosphate_P Source

Subsystem: Glycerolipid metabolism